One subsystem of 867076.0 (lanl/friendlyNets), a genome-scale metabolic model of Paenibacillus sp. IHB B 3084: 11 reactions and 13 genes.
The model file names no subsystems; reactions are grouped by the subsystem or pathway that their identifiers have in BiGG, VMH, KEGG or MetaCyc, so a group may be only a fragment of its pathway.

reaction | equation | compartment | EC | gene rule | PMID
5-Amino-2-oxopentanoate:2-oxoglutarate aminotransferase | L-histidinol-phosphate + 2-Oxoglutarate ⇌ imidazole acetol-phosphate + L-Glutamate | cytosol | 2.6.1.9 | WP_134913885.1 and WP_134913885.1 | -
1-(5-phospho-D-ribosyl)-ATP:diphosphate phospho-alpha-D-ribosyl-transferase | ATP + PRPP → Phosphoribosyl-ATP + PPi + H+ | cytosol | 2.4.2.17 | WP_134911650.1 or WP_025683469.1 | -
Phosphoribosyl-ATP pyrophosphohydrolase | H2O + Phosphoribosyl-ATP → PPi + 2 H+ + Phosphoribosyl-AMP | cytosol | 3.6.1.31 | WP_134911646.1 | -
1-(5-phospho-D-ribosyl)-AMP 1,6-hydrolase | Phosphoribosyl-AMP + H2O ⇌ phosphoribosylformiminoaicar-phosphate | cytosol | 3.5.4.19 | WP_134911646.1 | -
N-(5'-Phospho-D-ribosylformimino)-5-amino-1- (5''-phospho-D-ribosyl)-4-imidazolecarboxamide ketol-isomerase | H+ + phosphoribosylformiminoaicar-phosphate ⇌ phosphoribulosylformimino-AICAR-phosphate | cytosol | 5.3.1.16 | WP_044645048.1 | -
Imidazole-glycerol-3-phosphate synthase | L-Glutamine + phosphoribulosylformimino-AICAR-phosphate → D-erythro-imidazol-glycerol-phosphate + L-Glutamate + 2 H+ + AICAR | cytosol | 2.4.2.-, 4.1.3.-, 4.3.2.10 | WP_134911647.1 or WP_134911648.1 | -
D-erythro-1-(Imidazol-4-yl)glycerol 3-phosphate hydro-lyase | D-erythro-imidazol-glycerol-phosphate → H2O + imidazole acetol-phosphate | cytosol | 4.2.1.19 | WP_025684758.1 | -
L-Histidinol-phosphate phosphohydrolase | H2O + L-histidinol-phosphate → L-Histidinol + Phosphate | cytosol | 3.1.3.15 | WP_134911645.1 or WP_134912891.1 or WP_134910752.1 | -
L-Histidinol:NAD+ oxidoreductase | NAD + L-Histidinol ⇌ L-Histidinal + NADH + H+ | cytosol | 1.1.1.23 | WP_134911649.1 | -
L-Histidinal:NAD+ oxidoreductase | H2O + NAD + L-Histidinal → L-Histidine + NADH + 2 H+ | cytosol | 1.1.1.23 | WP_134911649.1 | -
Imidazole acetaldehyde:NAD+ oxidoreductase | Imidazole acetaldehyde + H2O + NAD → 4-Imidazoleacetate + NADH + 2 H+ | cytosol | 1.2.1.3 | WP_134910994.1 | -

Subsystem: Histidine metabolism